filtered-Reactions.tbl (DriesClose/Validation-PaRMMoSaHN): hydrogen sulfide biosynthesis II (mammalian)
Organism: an organism or community that the file does not name
8 reactions and 5 genes.

reaction | equation | compartment | EC | gene rule | PMID
rxn00949_c0: L-homocysteine hydrogen-sulfide-lyase (deaminating; 2-oxobutanoate-forming) | H2O + Homocysteine → H+ + NH3 + 2-Oxobutyrate + H2S | cytosol | 4.4.1.2 | KDHFCO_00490 or KDHFCO_09215 or KDHFCO_11355 | -
rxn05909_c0: L-serine hydro-lyase (adding hydrogen sulfide, L-cysteine-forming) | H+ + L-Serine + H2S ⇌ H2O + L-Cysteine | cytosol | 4.2.1.22, 4.2.1.21 | KDHFCO_02640 or KDHFCO_09210 | -
rxn00566_c0: L-Cysteine hydrogen-sulfide-lyase (deaminating; pyruvate-forming) | H2O + L-Cysteine → H+ + Pyruvate + NH3 + H2S | cytosol | 4.4.1.1, 4.2.1.15 | KDHFCO_00490 or KDHFCO_09215 or KDHFCO_11355 | -
rxn14246_c0: L-homocysteine hydrogen-sulfide-lyase | Homocysteine ⇌ H+ + H2S + 2-Aminobut-2-enoate | cytosol | 4.4.1.2 | KDHFCO_00490 or KDHFCO_09215 or KDHFCO_11355 | -
rxn14167_c0: 2-Aminobut-2-enoate aminohydrolase (spontaneous) | H2O + 2-Aminobut-2-enoate → NH3 + 2-Oxobutyrate | cytosol | 4.4.1.1, 4.2.1.15 | KDHFCO_00490 or KDHFCO_09215 or KDHFCO_11355 | -
rxn00953_c0: L-Serine hydro-lyase (adding homocysteine) | L-Serine + Homocysteine ⇌ H2O + Cystathionine | cytosol | 4.2.1.22, 4.2.1.21 | KDHFCO_02640 or KDHFCO_09210 | -
rxn03380_c0: L-Serine hydro-lyase (adding homocysteine) | L-Serine + Selenohomocysteine ⇌ H2O + Selenocystathionine | cytosol | 4.2.1.22, 4.2.1.21 | KDHFCO_02640 or KDHFCO_09210 | -
rxn15167_c0: L-serine hydro-lyase (adding homocysteine; L-cystathionine-forming) | L-Serine + Homocysteine ⇌ H2O + (2R)-2-azaniumyl-4-{[(2R)-2-azaniumyl-2-carboxylatoethyl]sulfanyl}butanoate | cytosol | 4.2.1.22, 4.2.1.21 | KDHFCO_02640 or KDHFCO_09210 | -